Fatty acid biosynthesis in Escherichia coli HM27
Subsystem of AGORA2 Escherichia coli HM27, a genome-scale metabolic model of Escherichia coli HM27, version 2.01. It holds 3 reactions and 2 genes.

1. 3-Hydroxy-OPC4-CoA :NAD+ Oxidoreductase (HOPC4OR)
   3-Hydroxy-OPC4-CoA + Nicotinamide adenine dinucleotide <=> 3-Oxo-OPC4-CoA + proton + Nicotinamide adenine dinucleotide - reduced  (cytosol)
   Genes: HM27_RS12560 or HM27_RS04440

2. 3-Hydroxy-OPC6-CoA:NAD+ Oxidoreductase (HOPC6OR)
   3-Hydroxy-OPC6-CoA + Nicotinamide adenine dinucleotide <=> 3-Oxo-OPC6-CoA + proton + Nicotinamide adenine dinucleotide - reduced  (cytosol)
   Genes: HM27_RS12560 or HM27_RS04440

3. 3-Hydroxy-OPC8-CoA:NAD+ Oxidoreductase (HOPC8OR)
   3-Hydroxy-OPC8-CoA + Nicotinamide adenine dinucleotide <=> 3-Oxo-OPC8-CoA + proton + Nicotinamide adenine dinucleotide - reduced  (cytosol)
   Genes: HM27_RS04440 or HM27_RS12560